A KEGG organism pathway
Organism: Streptococcus pneumoniae SPN034156 (serotype 3) (Prokaryotes > Bacteria > Bacilli > Streptococcus)
The steps and any description are KEGG's general ones. This genome's genes are matched to them by orthology.

Interactions and regulation (reference wiring, genes placed by orthology):
  Key: -> activation, -| inhibition, => induced expression, =| repressed expression, --- binding, -+- dissociation, ..> indirect effect, -/- lost interaction, ... state change.
  dltD --- dltB
  dltC --- D-Alanine

Genes:
  dltA (SPN034156_10010): D-alanine--poly(phosphoribitol) ligase subunit 1 [K03367; EC 6.1.1.13]
  dltB (SPN034156_10000): membrane protein involved in D-alanine export [K03739]
  dltD (SPN034156_09980): D-alanine transfer protein [K03740]
  SPN034156_17470: putative cyclophilin type peptidyl-prolyl cis-trans isomerase [K03767; EC 5.2.1.8]
  htrA (SPN034156_10610): serine protease [K04771; EC 3.4.21.107]
  dltC (SPN034156_09990): D-alanyl carrier protein [K14188; EC 6.1.1.13]

This pathway is Cationic antimicrobial peptide (CAMP) resistance - Streptococcus pneumoniae SPN034156 (serotype 3).
KEGG pathway spne01503
Class: Human Diseases > Drug resistance: antimicrobial
